Glycerophospholipid metabolism in Lactiplantibacillus plantarum
Subsystem of Lactobacillus plantarum strain ATCC 8014 (Tjmoutinho/Lactobacillus), a genome-scale metabolic model of Lactiplantibacillus plantarum. It holds 10 reactions and 10 genes.
The model file names no subsystems; reactions are grouped by the subsystem or pathway that their identifiers have in BiGG, VMH, KEGG or MetaCyc, so a group may be only a fragment of its pathway.

1. sn-Glycero-3-phosphocholine glycerophosphohydrolase, EC 3.1.4.2, 3.1.4.46
   H2O + Glycerophosphocholine → H+ + Glycerol-3-phosphate + Choline  (cytosol)
   Genes: 1590_._602_._peg_._1372 or 1590_._602_._peg_._586 or 1590_._602_._peg_._793

2. sn-Glycerol-3-phosphate:oxygen 2-oxidoreductase, EC 1.1.3.21
   O2 + Glycerol-3-phosphate → H2O2 + Glycerone-phosphate  (cytosol)
   Genes: 1590_._602_._peg_._2502

3. sn-Glycerol-3-phosphate:NADP+ 2-oxidoreductase, EC 1.1.1.94
   NADP + Glycerol-3-phosphate ⇌ NADPH + H+ + Glycerone-phosphate  (cytosol)
   Genes: 1590_._602_._peg_._2786 or 1590_._602_._peg_._2786

4. sn-Glycerol-3-phosphate:NAD+ 2-oxidoreductase, EC 1.1.1.8, 1.1.1.94
   NAD + Glycerol-3-phosphate ⇌ NADH + H+ + Glycerone-phosphate  (cytosol)
   Genes: 1590_._602_._peg_._2786 or 1590_._602_._peg_._2786

5. Acyl-CoA:glycerone-phosphate O-acyltransferase, EC 2.3.1.42
   Glycerone-phosphate + Acyl-CoA ⇌ CoA + Acylglycerone phosphate  (cytosol)
   Genes: 1590_._602_._peg_._1406

6. sn-Glycero-3-phosphoethanolamine glycerophosphohydrolase, EC 3.1.4.2, 3.1.4.46
   H2O + Glycerophosphoethanolamine ⇌ H+ + Glycerol-3-phosphate + Aminoethanol  (cytosol)
   Genes: 1590_._602_._peg_._1372 or 1590_._602_._peg_._586 or 1590_._602_._peg_._793

7. CTP:sn-glycerol-3-phosphate cytidylyltransferase, EC 2.7.7.39
   CTP + Glycerol-3-phosphate ⇌ PPi + CDPglycerol  (cytosol)
   Genes: 1590_._602_._peg_._3133

8. ethanolamine ammonia-lyase (acetaldehyde-forming), EC 4.3.1.7
   Aminoethanol ⇌ NH3 + Acetaldehyde  (cytosol)
   Genes: 1590_._602_._peg_._2878

9. ATP:choline phosphotransferase, EC 2.7.1.32
   ATP + Choline ⇌ ADP + H+ + Phosphocholine  (cytosol)
   Genes: 1590_._602_._peg_._932

10. CTP:ethanolamine-phosphate cytidylyltransferase, EC 2.7.7.14
   CTP + Phosphoethanolamine ⇌ PPi + CDPethanolamine  (cytosol)
   Genes: 1590_._602_._peg_._752